Pinene, camphor and geraniol degradation - Moraxella sp. K02
KEGG pathway mork00907
Organism: Moraxella sp. K02 (Prokaryotes > Bacteria > other Gammaproteobacteria > Moraxella)
Genes are placed on KEGG's reference pathway by orthology. The organism may not use every step.
Only part of this genome's gene assignments is listed here.
Class: Metabolism > Metabolism of terpenoids and polyketides

[Reactions]
- 7-Methyl-3-oxo-6-octenoyl-CoA => 5-Methylhex-4-enoyl-CoA. 7-Methyl-3-oxo-6-octenoyl-CoA + CoA <=> 5-Methylhex-4-enoyl-CoA + Acetyl-CoA (R08091, EC 2.3.1.16). Catalysed by acetyl-CoA acyltransferase: fadA (MOXK02_16800).
- (2E)-5-Methylhexa-2,4-dienoyl-CoA => 3-Hydroxy-5-methylhex-4-enoyl-CoA. (2E)-5-Methylhexa-2,4-dienoyl-CoA + H2O <=> 3-Hydroxy-5-methylhex-4-enoyl-CoA (R08093, EC 4.2.1.17). Catalysed by 3-hydroxyacyl-CoA dehydrogenase / enoyl-CoA hydratase / 3-hydroxybutyryl-CoA epimerase / enoyl-CoA isomerase: fadB (MOXK02_16810).
- 3-Hydroxy-5-methylhex-4-enoyl-CoA => 5-Methyl-3-oxo-4-hexenoyl-CoA. 3-Hydroxy-5-methylhex-4-enoyl-CoA + NAD+ <=> 5-Methyl-3-oxo-4-hexenoyl-CoA + NADH + H+ (R08094, EC 1.1.1.35). Catalysed by 3-hydroxyacyl-CoA dehydrogenase / enoyl-CoA hydratase / 3-hydroxybutyryl-CoA epimerase / enoyl-CoA isomerase: fadB.
- 5-Methyl-3-oxo-4-hexenoyl-CoA => 3-Methylcrotonyl-CoA. 5-Methyl-3-oxo-4-hexenoyl-CoA + CoA <=> 3-Methylcrotonyl-CoA + Acetyl-CoA (R08095, EC 2.3.1.16). Catalysed by acetyl-CoA acyltransferase: fadA.
- cis-2-Methyl-5-isopropylhexa-2,5-dienoyl-CoA => 3-Hydroxy-2,6-dimethyl-5-methylene-heptanoyl-CoA. cis-2-Methyl-5-isopropylhexa-2,5-dienoyl-CoA + H2O <=> 3-Hydroxy-2,6-dimethyl-5-methylene-heptanoyl-CoA (R06411, EC 4.2.1.17). Catalysed by 3-hydroxyacyl-CoA dehydrogenase / enoyl-CoA hydratase / 3-hydroxybutyryl-CoA epimerase / enoyl-CoA isomerase: fadB.
- trans-2-Methyl-5-isopropylhexa-2,5-dienoyl-CoA => 3-Hydroxy-2,6-dimethyl-5-methylene-heptanoyl-CoA. trans-2-Methyl-5-isopropylhexa-2,5-dienoyl-CoA + H2O <=> 3-Hydroxy-2,6-dimethyl-5-methylene-heptanoyl-CoA (R06412, EC 4.2.1.17). Catalysed by 3-hydroxyacyl-CoA dehydrogenase / enoyl-CoA hydratase / 3-hydroxybutyryl-CoA epimerase / enoyl-CoA isomerase: fadB.
